Glycine and Serine Metabolism in an organism or community that the file does not name
Subsystem of 1114_or_mb1_mdr_rdr_dp_mb2_lib_bz_fix (JorgeAEP/JorgeEspejel_MasterThesis), a genome-scale metabolic model of an organism or community that the file does not name. It holds 8 reactions and 12 genes.
The model file names no subsystems; reactions are grouped by the subsystem or pathway that their identifiers have in BiGG, VMH, KEGG or MetaCyc, so a group may be only a fragment of its pathway.

1. D-serine dehydrogenase (DSERDHr)
   NADP+ + D-Serine <=> 2-Aminomalonate semialdehyde + H+ + NADPH  (cytosol)
   Genes: OCMEHE_02151

2. L-serine dehydrogenase (LSERDHr), EC 1.1.1.276
   NADP+ + L-Serine <=> 2-Aminomalonate semialdehyde + H+ + NADPH  (cytosol)
   Genes: OCMEHE_00041 or OCMEHE_02151

3. Phosphoglycerate dehydrogenase (PGCD), EC 1.1.1.95
   3-Phospho-D-glycerate + NAD+ => 3-Phosphohydroxypyruvate + H+ + NADH  (cytosol)
   Genes: OCMEHE_00378 or OCMEHE_01295 or OCMEHE_01879 or OCMEHE_02392

4. Phosphoserine transaminase (PSERT), EC 2.6.1.52
   3-Phosphohydroxypyruvate + L-Glutamate => 2-Oxoglutarate + O-Phospho-L-serine  (cytosol)
   Genes: OCMEHE_01627

5. Phosphoserine phosphatase (L-serine) (PSP_L), EC 3.1.3.3
   H2O + O-Phospho-L-serine => Phosphate + L-Serine  (cytosol)
   Genes: OCMEHE_02736 or (OCMEHE_00709 and OCMEHE_01043 and OCMEHE_02736)

6. Glycine hydroxymethyltransferase, reversible (GHMT2r), EC 2.1.2.1
   L-Serine + 5,6,7,8-Tetrahydrofolate <=> Glycine + H2O + 5,10-Methylenetetrahydrofolate  (cytosol)
   Genes: OCMEHE_01503

7. Glycine C-acetyltransferase (GLYAT), EC 2.3.1.29, 2.3.1.37
   Acetyl-CoA + Glycine <=> L-2-Amino-3-oxobutanoate + CoA  (cytosol)

8. L-serine deaminase (SERD_L), EC 4.3.1.15, 4.3.1.17, 4.3.1.19
   L-Serine => Ammonium + Pyruvate  (cytosol)
   Genes: OCMEHE_00256